Cardiolipin Biosynthesis CL(18:4(6Z,9Z,12Z,15Z)/20:2(11Z,14Z)/22:5(4Z,7Z,10Z,13Z,16Z)/18:2(9Z,12Z)) (SMP0246572)

Organism: Homo sapiens
Category: Metabolic

Description:
Cardiolipin (CL) is an important component of the inner mitochondrial membrane where it constitutes about 20% of the total lipid composition. It is essential for the optimal function of numerous enzymes that are involved in mitochondrial energy metabolism (Wikipedia). Cardiolipin biosynthesis occurs mainly in the mitochondria, but there also exists an alternative synthesis route for CDP-diacylglycerol that takes place in the endoplasmic reticulum. This second route may supplement this pathway. All membrane-localized enzymes are coloured dark green in the image. First, dihydroxyacetone phosphate (or glycerone phosphate) from glycolysis is used by the cytosolic enzyme glycerol-3-phosphate dehydrogenase [NAD(+)] to synthesize sn-glycerol 3-phosphate. Second, the mitochondrial outer membrane enzyme glycerol-3-phosphate acyltransferase esterifies an acyl-group to the sn-1 position of sn-glycerol 3-phosphate to form 1-acyl-sn-glycerol 3-phosphate (lysophosphatidic acid or LPA). Third, the enzyme 1-acyl-sn-glycerol-3-phosphate acyltransferase converts LPA into phosphatidic acid (PA or 1,2-diacyl-sn-glycerol 3-phosphate) by esterifying an acyl-group to the sn-2 position of the glycerol backbone. PA is then transferred to the inner mitochondrial membrane to continue cardiolipin synthesis. Fourth, magnesium-dependent phosphatidate cytidylyltransferase catalyzes the conversion of PA into CDP-diacylglycerol. Fifth, CDP-diacylglycerol--glycerol-3-phosphate 3-phosphatidyltransferase synthesizes phosphatidylglycerophosphate (PGP). Sixth, phosphatidylglycerophosphatase and protein-tyrosine phosphatase dephosphorylates PGP to form phosphatidylglycerol (PG). Last, cardiolipin synthase catalyzes the synthesis of cardiolipin by transferring a phosphatidyl group from a second CDP-diacylglycerol to PG. It requires a divalent metal cation cofactor.

Proteins:
Glycerol-3-phosphate dehydrogenase [NAD(+)], cytoplasmic (GPD1, P21695); 1-Acyl-sn-glycerol-3-phosphate acyltransferase epsilon (AGPAT5, Q9NUQ2); Phosphatidate cytidylyltransferase 2 (CDS2, O95674); CDP-diacylglycerol--glycerol-3-phosphate 3-phosphatidyltransferase, mitochondrial (PGS1, Q32NB8); Phosphatidylglycerophosphatase and protein-tyrosine phosphatase 1 (PTPMT1, Q8WUK0); Cardiolipin synthase (CRLS1, Q9UJA2); Glycerol-3-phosphate acyltransferase

Genes in the diagram:
GPAM

Metabolites:
CDP-DG(22:5(4Z,7Z,10Z,13Z,16Z)/18:2(9Z,12Z)); Coenzyme A; Cytidine monophosphate; Cytidine triphosphate; Dihydroxyacetone phosphate; Eicosadienoyl-CoA; Glycerol 3-phosphate; Hydrogen Ion; LysoPA(18:4(6Z,9Z,12Z,15Z)/0:0); NAD; NADH; PA(18:4(6Z,9Z,12Z,15Z)/20:2(11Z,14Z)); PG(16:0/16:0); Phosphate; Pyrophosphate; Stearidonoyl-CoA; Water

Reactions among these elements:
1. Dihydroxyacetone phosphate + NADH => Glycerol 3-phosphate + NAD; catalysed by Glycerol-3-phosphate dehydrogenase [NAD(+)], cytoplasmic (GPD1)
2. Stearidonoyl-CoA + Glycerol 3-phosphate => Coenzyme A + LysoPA(18:4(6Z,9Z,12Z,15Z)/0:0); catalysed by Glycerol-3-phosphate acyltransferase (GPAM)
3. LysoPA(18:4(6Z,9Z,12Z,15Z)/0:0) + Eicosadienoyl-CoA => Coenzyme A + PA(18:4(6Z,9Z,12Z,15Z)/20:2(11Z,14Z)); catalysed by 1-Acyl-sn-glycerol-3-phosphate acyltransferase epsilon

References:
PMID 16678169, PMID 21173190, PMID 22409430, PMID 18238778, PMID 16460752, PMID 24549054, PMID 7772607, PMID 14702039, PMID 17974005